NM10 (wtscott31/megasphaera-mjr8396c-gem): toluene degradation to benzoate
Organism: an organism or community that the file does not name
6 reactions and 1 gene.

1. 4-hydroxybenzaldehyde:NAD+ oxidoreductase, EC 1.2.1.28
   H2O + NAD + p-Hydroxybenzaldehyde <=> 2 H+ + NADH + 4-Hydroxybenzoate  (cytosol)
   Genes: APHY01000022_1_105

2. Benzaldehyde:NAD+ oxidoreductase, EC 1.2.1.29
   H2O + NAD + Benzaldehyde <=> 2 H+ + NADH + Benzoate  (cytosol)
   Genes: APHY01000022_1_105

3. p-Methylbenzaldehyde:NADP+ oxidoreductase, EC 1.2.1.28
   H2O + NADP + p-Tolualdehyde <=> 2 H+ + NADPH + Toluate  (cytosol)

4. rxn03934, EC 1.2.1.28
   H2O + NADP + o-Tolualdehyde <=> 2 H+ + NADPH + o-Toluate  (cytosol)

5. rxn03935, EC 1.2.1.28
   H2O + NADP + m-Tolualdehyde <=> 2 H+ + NADPH + m-toluate  (cytosol)

6. 3-hydroxybenzaldehyde:NAD+ oxidoreductase, EC 1.2.1.28
   H2O + NAD + 3-Hydroxybenzaldehyde <=> 2 H+ + NADH + 3-Hydroxybenzoate  (cytosol)
   Genes: APHY01000022_1_105